A KEGG organism pathway
Organism: Parasphingopyxis algicola (Prokaryotes > Bacteria > Alphaproteobacteria > Parasphingopyxis)
Genes are placed on KEGG's reference pathway by orthology. The organism may not use every step.

Reaction sequence 1
1. Pyruvate => (S)-2-Acetolactate. (S)-2-Acetolactate + CO2 <=> 2 Pyruvate (R00226, EC 2.2.1.6). Catalysed by acetolactate synthase I/II/III large subunit: HFP57_01595, HFP57_02315, HFP57_06440; acetolactate synthase I/III small subunit: ilvN (HFP57_01590).
2. (S)-2-Acetolactate <=> 3-Hydroxy-3-methyl-2-oxobutanoic acid (R05071, EC 1.1.1.86). Catalysed by ketol-acid reductoisomerase: ilvC (HFP57_01580).
3. 3-Hydroxy-3-methyl-2-oxobutanoic acid => (R)-2,3-Dihydroxy-3-methylbutanoate. (R)-2,3-Dihydroxy-3-methylbutanoate + NADP+ <=> 3-Hydroxy-3-methyl-2-oxobutanoic acid + NADPH + H+ (R04440, EC 1.1.1.86). Catalysed by ketol-acid reductoisomerase: ilvC.
- Alternative to steps 2-3: (S)-2-Acetolactate => (R)-2,3-Dihydroxy-3-methylbutanoate. (R)-2,3-Dihydroxy-3-methylbutanoate + NADP+ <=> (S)-2-Acetolactate + NADPH + H+ (R04439, EC 1.1.1.86). Catalysed by ketol-acid reductoisomerase: ilvC.
4. (R)-2,3-Dihydroxy-3-methylbutanoate => 3-Methyl-2-oxobutanoic acid. (R)-2,3-Dihydroxy-3-methylbutanoate <=> 3-Methyl-2-oxobutanoic acid + H2O (R04441, EC 4.2.1.9). Catalysed by dihydroxy-acid dehydratase: ilvD (HFP57_04340).
5. 3-Methyl-2-oxobutanoic acid <=> L-Valine. L-Valine + 2-Oxoglutarate <=> 3-Methyl-2-oxobutanoic acid + L-Glutamate (R01214, EC 2.6.1.42). Catalysed by branched-chain amino acid aminotransferase: HFP57_00115, HFP57_15015.
6. New starting compound: 2-Oxobutanoate => (S)-2-Aceto-2-hydroxybutanoate. Pyruvate + 2-Oxobutanoate <=> (S)-2-Aceto-2-hydroxybutanoate + CO2 (R08648, EC 2.2.1.6). Catalysed by acetolactate synthase I/II/III large subunit: HFP57_01595, HFP57_02315, HFP57_06440; acetolactate synthase I/III small subunit: ilvN.
7. (S)-2-Aceto-2-hydroxybutanoate <=> (R)-3-Hydroxy-3-methyl-2-oxopentanoate (R05069, EC 1.1.1.86). Catalysed by ketol-acid reductoisomerase: ilvC.
8. (R)-3-Hydroxy-3-methyl-2-oxopentanoate => (R)-2,3-Dihydroxy-3-methylpentanoate. (R)-2,3-Dihydroxy-3-methylpentanoate + NADP+ <=> (R)-3-Hydroxy-3-methyl-2-oxopentanoate + NADPH + H+ (R05068, EC 1.1.1.86). Catalysed by ketol-acid reductoisomerase: ilvC.
9. (R)-2,3-Dihydroxy-3-methylpentanoate => (S)-3-Methyl-2-oxopentanoic acid. (R)-2,3-Dihydroxy-3-methylpentanoate <=> (S)-3-Methyl-2-oxopentanoic acid + H2O (R05070, EC 4.2.1.9). Catalysed by dihydroxy-acid dehydratase: ilvD.
10. (S)-3-Methyl-2-oxopentanoic acid <=> L-Isoleucine. L-Isoleucine + 2-Oxoglutarate <=> (S)-3-Methyl-2-oxopentanoic acid + L-Glutamate (R02199, EC 2.6.1.42). Catalysed by branched-chain amino acid aminotransferase: HFP57_00115, HFP57_15015.

Reaction sequence 2
1. L-Aspartate => 4-Phospho-L-aspartate. ATP + L-Aspartate <=> ADP + 4-Phospho-L-aspartate (R00480, EC 2.7.2.4). Catalysed by aspartate kinase: HFP57_07925.
2. 4-Phospho-L-aspartate => L-Aspartate 4-semialdehyde. L-Aspartate 4-semialdehyde + Orthophosphate + NADP+ <=> 4-Phospho-L-aspartate + NADPH + H+ (R02291, EC 1.2.1.11). Catalysed by aspartate-semialdehyde dehydrogenase: HFP57_04040.
3. L-Aspartate 4-semialdehyde => (2S,4S)-4-Hydroxy-2,3,4,5-tetrahydrodipicolinate. L-Aspartate 4-semialdehyde + Pyruvate <=> (2S,4S)-4-Hydroxy-2,3,4,5-tetrahydrodipicolinate + H2O (R10147, EC 4.3.3.7). Catalysed by 4-hydroxy-tetrahydrodipicolinate synthase: HFP57_03225.
4. (2S,4S)-4-Hydroxy-2,3,4,5-tetrahydrodipicolinate => 2,3,4,5-Tetrahydrodipicolinate. 2,3,4,5-Tetrahydrodipicolinate + NAD+ + H2O <=> (2S,4S)-4-Hydroxy-2,3,4,5-tetrahydrodipicolinate + NADH + H+ (R04198, EC 1.17.1.8). Catalysed by 4-hydroxy-tetrahydrodipicolinate reductase: HFP57_07255. Alternatively: 2,3,4,5-Tetrahydrodipicolinate + NADP+ + H2O <=> (2S,4S)-4-Hydroxy-2,3,4,5-tetrahydrodipicolinate + NADPH + H+ (R04199, EC 1.17.1.8). Catalysed by 4-hydroxy-tetrahydrodipicolinate reductase: HFP57_07255.
5. 2,3,4,5-Tetrahydrodipicolinate => N-Succinyl-2-L-amino-6-oxoheptanedioate. Succinyl-CoA + 2,3,4,5-Tetrahydrodipicolinate + H2O <=> CoA + N-Succinyl-2-L-amino-6-oxoheptanedioate (R04365, EC 2.3.1.117). Catalysed by 2,3,4,5-tetrahydropyridine-2,6-dicarboxylate N-succinyltransferase: dapD (HFP57_11315).
6. N-Succinyl-2-L-amino-6-oxoheptanedioate => N-Succinyl-LL-2,6-diaminoheptanedioate. N-Succinyl-LL-2,6-diaminoheptanedioate + 2-Oxoglutarate <=> N-Succinyl-2-L-amino-6-oxoheptanedioate + L-Glutamate (R04475, EC 2.6.1.17). Catalysed by acetylornithine/N-succinyldiaminopimelate aminotransferase: HFP57_05540; N-succinyldiaminopimelate aminotransferase: HFP57_16880.
7. N-Succinyl-LL-2,6-diaminoheptanedioate => LL-2,6-Diaminoheptanedioate. N-Succinyl-LL-2,6-diaminoheptanedioate + H2O <=> Succinate + LL-2,6-Diaminoheptanedioate (R02734, EC 3.5.1.18). Catalysed by succinyl-diaminopimelate desuccinylase: dapE (HFP57_04845).
8. LL-2,6-Diaminoheptanedioate <=> meso-2,6-Diaminoheptanedioate (R02735, EC 5.1.1.7). Catalysed by diaminopimelate epimerase: HFP57_04090.
9. meso-2,6-Diaminoheptanedioate => L-Lysine. meso-2,6-Diaminoheptanedioate <=> L-Lysine + CO2 (R00451, EC 4.1.1.20). Catalysed by diaminopimelate decarboxylase: HFP57_02960, lysA (HFP57_11295).

Reaction sequence 3 (genes listed for only part of it)
1. L-Aspartate => 4-Phospho-L-aspartate. Reaction R00480 (HFP57_07925), as in step 1 of reaction sequence 2.
2. 4-Phospho-L-aspartate => L-Aspartate 4-semialdehyde. Reaction R02291 (HFP57_04040), as in step 2 of reaction sequence 2.
3. L-Aspartate 4-semialdehyde => L-Homoserine. L-Homoserine + NAD+ <=> L-Aspartate 4-semialdehyde + NADH + H+ (R01773, EC 1.1.1.3). Catalysed by homoserine dehydrogenase: HFP57_08330. Alternatively: L-Homoserine + NADP+ <=> L-Aspartate 4-semialdehyde + NADPH + H+ (R01775, EC 1.1.1.3). Catalysed by homoserine dehydrogenase: HFP57_08330.
4. L-Homoserine => O-Succinyl-L-homoserine. Succinyl-CoA + L-Homoserine <=> CoA + O-Succinyl-L-homoserine (R01777, EC 2.3.1.46). Catalysed by homoserine O-acetyltransferase/O-succinyltransferase: HFP57_11655.
5. O-Succinyl-L-homoserine => L-Cystathionine. O-Succinyl-L-homoserine + L-Cysteine <=> L-Cystathionine + Succinate (R03260, EC 2.5.1.48). Catalysed by cystathionine gamma-synthase: HFP57_01930.
6. From the product of step 3: L-Homoserine => O-Phospho-L-homoserine. ATP + L-Homoserine <=> ADP + O-Phospho-L-homoserine (R01771, EC 2.7.1.39). Catalysed by homoserine kinase type II: thrB (HFP57_05330).
7. O-Phospho-L-homoserine => L-Cystathionine. Reaction R13363. No gene is listed for this step.
8. L-Cystathionine => L-Homocysteine. L-Cystathionine + H2O <=> L-Homocysteine + Ammonia + Pyruvate (R01286, EC 4.4.1.13). Catalysed by cysteine-S-conjugate beta-lyase: metC (HFP57_17105).
9. L-Homocysteine => L-Methionine. 5-Methyltetrahydrofolate + L-Homocysteine <=> Tetrahydrofolate + L-Methionine (R00946, EC 2.1.1.13). Catalysed by 5-methyltetrahydrofolate--homocysteine methyltransferase: metH (HFP57_08690), HFP57_08695.

Reaction sequence 4
1. 5-Phospho-alpha-D-ribose 1-diphosphate => 1-(5-Phospho-D-ribosyl)-ATP. 1-(5-Phospho-D-ribosyl)-ATP + Diphosphate <=> ATP + 5-Phospho-alpha-D-ribose 1-diphosphate (R01071, EC 2.4.2.17). Catalysed by ATP phosphoribosyltransferase: HFP57_10075; ATP phosphoribosyltransferase regulatory subunit: HFP57_08115.
2. 1-(5-Phospho-D-ribosyl)-ATP => Phosphoribosyl-AMP. 1-(5-Phospho-D-ribosyl)-ATP + H2O <=> Phosphoribosyl-AMP + Diphosphate (R04035, EC 3.6.1.31). Catalysed by phosphoribosyl-ATP pyrophosphohydrolase: HFP57_12640.
3. Phosphoribosyl-AMP => 5-(5-Phospho-D-ribosylaminoformimino)-1-(5-phosphoribosyl)-imidazole-4-carboxamide. Phosphoribosyl-AMP + H2O <=> 5-(5-Phospho-D-ribosylaminoformimino)-1-(5-phosphoribosyl)-imidazole-4-carboxamide (R04037, EC 3.5.4.19). Catalysed by phosphoribosyl-AMP cyclohydrolase: hisI (HFP57_02685).
4. 5-(5-Phospho-D-ribosylaminoformimino)-1-(5-phosphoribosyl)-imidazole-4-carboxamide <=> N-(5'-Phospho-D-1'-ribulosylformimino)-5-amino-1-(5''-phospho-D-ribosyl)-4-imidazolecarboxamide (R04640, EC 5.3.1.16). Catalysed by phosphoribosylformimino-5-aminoimidazole carboxamide ribotide isomerase: hisA (HFP57_12655).
5. N-(5'-Phospho-D-1'-ribulosylformimino)-5-amino-1-(5''-phospho-D-ribosyl)-4-imidazolecarboxamide => D-erythro-1-(Imidazol-4-yl)glycerol 3-phosphate. N-(5'-Phospho-D-1'-ribulosylformimino)-5-amino-1-(5''-phospho-D-ribosyl)-4-imidazolecarboxamide + L-Glutamine <=> D-erythro-1-(Imidazol-4-yl)glycerol 3-phosphate + 1-(5'-Phosphoribosyl)-5-amino-4-imidazolecarboxamide + L-Glutamate (R04558, EC 4.3.2.10). Catalysed by imidazole glycerol-phosphate synthase subunit HisF: hisF (HFP57_12650); imidazole glycerol-phosphate synthase subunit HisH: hisH (HFP57_12660).
6. D-erythro-1-(Imidazol-4-yl)glycerol 3-phosphate => 3-(Imidazol-4-yl)-2-oxopropyl phosphate. D-erythro-1-(Imidazol-4-yl)glycerol 3-phosphate <=> 3-(Imidazol-4-yl)-2-oxopropyl phosphate + H2O (R03457, EC 4.2.1.19). Catalysed by imidazoleglycerol-phosphate dehydratase: hisB (HFP57_12665).
7. 3-(Imidazol-4-yl)-2-oxopropyl phosphate => L-Histidinol phosphate. L-Histidinol phosphate + 2-Oxoglutarate <=> 3-(Imidazol-4-yl)-2-oxopropyl phosphate + L-Glutamate (R03243, EC 2.6.1.9). Catalysed by histidinol-phosphate aminotransferase: HFP57_11685.
8. L-Histidinol phosphate => L-Histidinol. L-Histidinol phosphate + H2O <=> L-Histidinol + Orthophosphate (R03013, EC 3.1.3.15). Catalysed by histidinol-phosphatase: HFP57_11620.
9. L-Histidinol => L-Histidinal. L-Histidinol + NAD+ <=> L-Histidinal + NADH + H+ (R03012, EC 1.1.1.23). Catalysed by histidinol dehydrogenase: hisD (HFP57_10080).
10. L-Histidinal => L-Histidine. L-Histidinal + H2O + NAD+ <=> L-Histidine + NADH + H+ (R01163, EC 1.1.1.23). Catalysed by histidinol dehydrogenase: hisD.

Reaction sequence 5
1. Phosphoenolpyruvate + D-Erythrose 4-phosphate => 2-Dehydro-3-deoxy-D-arabino-heptonate 7-phosphate. Phosphoenolpyruvate + D-Erythrose 4-phosphate + H2O <=> 2-Dehydro-3-deoxy-D-arabino-heptonate 7-phosphate + Orthophosphate (R01826, EC 2.5.1.54). Catalysed by 3-deoxy-7-phosphoheptulonate synthase: HFP57_02255.
2. 2-Dehydro-3-deoxy-D-arabino-heptonate 7-phosphate => 3-Dehydroquinate. 2-Dehydro-3-deoxy-D-arabino-heptonate 7-phosphate <=> 3-Dehydroquinate + Orthophosphate (R03083, EC 4.2.3.4). Catalysed by 3-dehydroquinate synthase: HFP57_01135.
3. 3-Dehydroquinate => 3-Dehydroshikimate. 3-Dehydroquinate <=> 3-Dehydroshikimate + H2O (R03084, EC 4.2.1.10). Catalysed by 3-dehydroquinate dehydratase II: aroQ (HFP57_06455).
4. 3-Dehydroshikimate => Shikimate. Shikimate + NADP+ <=> 3-Dehydroshikimate + NADPH + H+ (R02413, EC 1.1.1.25). Catalysed by shikimate dehydrogenase: aroE (HFP57_11805).
5. Shikimate => Shikimate 3-phosphate. ATP + Shikimate <=> ADP + Shikimate 3-phosphate (R02412, EC 2.7.1.71). Catalysed by shikimate kinase: HFP57_01140.
6. Shikimate 3-phosphate => 5-O-(1-Carboxyvinyl)-3-phosphoshikimate. Phosphoenolpyruvate + Shikimate 3-phosphate <=> Orthophosphate + 5-O-(1-Carboxyvinyl)-3-phosphoshikimate (R03460, EC 2.5.1.19). Catalysed by 3-phosphoshikimate 1-carboxyvinyltransferase: aroA (HFP57_06220).
7. 5-O-(1-Carboxyvinyl)-3-phosphoshikimate => Chorismate. 5-O-(1-Carboxyvinyl)-3-phosphoshikimate <=> Chorismate + Orthophosphate (R01714, EC 4.2.3.5). Catalysed by chorismate synthase: aroC (HFP57_08150).

Reaction sequence 6
1. Chorismate => Anthranilate. Chorismate + Ammonia <=> Anthranilate + Pyruvate + H2O (R00985, EC 4.1.3.27). Catalysed by anthranilate synthase component I: trpE (HFP57_04465); anthranilate synthase component II: HFP57_04485. Alternatively: Chorismate + L-Glutamine <=> Anthranilate + Pyruvate + L-Glutamate (R00986, EC 4.1.3.27). Catalysed by anthranilate synthase component I: trpE; anthranilate synthase component II: HFP57_04485.
2. Anthranilate => N-(5-Phospho-D-ribosyl)anthranilate. N-(5-Phospho-D-ribosyl)anthranilate + Diphosphate <=> Anthranilate + 5-Phospho-alpha-D-ribose 1-diphosphate (R01073, EC 2.4.2.18). Catalysed by anthranilate phosphoribosyltransferase: trpD (HFP57_04490).
3. N-(5-Phospho-D-ribosyl)anthranilate <=> 1-(2-Carboxyphenylamino)-1-deoxy-D-ribulose 5-phosphate (R03509, EC 5.3.1.24). Catalysed by phosphoribosylanthranilate isomerase: HFP57_02790.
4. 1-(2-Carboxyphenylamino)-1-deoxy-D-ribulose 5-phosphate => Indoleglycerol phosphate. 1-(2-Carboxyphenylamino)-1-deoxy-D-ribulose 5-phosphate <=> Indoleglycerol phosphate + CO2 + H2O (R03508, EC 4.1.1.48). Catalysed by indole-3-glycerol phosphate synthase: trpC (HFP57_04495).
5. Indoleglycerol phosphate => L-Tryptophan. L-Serine + Indoleglycerol phosphate <=> L-Tryptophan + D-Glyceraldehyde 3-phosphate + H2O (R02722, EC 4.2.1.20). Catalysed by tryptophan synthase alpha chain: HFP57_02780; tryptophan synthase beta chain: trpB (HFP57_02785).

Reaction sequence 7
1. Glycerone phosphate <=> D-Glyceraldehyde 3-phosphate. D-Glyceraldehyde 3-phosphate <=> Glycerone phosphate (R01015, EC 5.3.1.1). Catalysed by triosephosphate isomerase (TIM): HFP57_04455.
2. D-Glyceraldehyde 3-phosphate <=> 3-Phospho-D-glyceroyl phosphate. D-Glyceraldehyde 3-phosphate + Orthophosphate + NAD+ <=> 3-Phospho-D-glyceroyl phosphate + NADH + H+ (R01061, EC 1.2.1.12). Catalysed by glyceraldehyde 3-phosphate dehydrogenase (phosphorylating): gap (HFP57_04700).
3. 3-Phospho-D-glyceroyl phosphate <=> 3-Phospho-D-glycerate. ATP + 3-Phospho-D-glycerate <=> ADP + 3-Phospho-D-glyceroyl phosphate (R01512, EC 2.7.2.3). Catalysed by phosphoglycerate kinase: HFP57_04695.
4. 3-Phospho-D-glycerate <=> 2-Phospho-D-glycerate. 2-Phospho-D-glycerate <=> 3-Phospho-D-glycerate (R01518, EC 5.4.2.11). Catalysed by 2,3-bisphosphoglycerate-dependent phosphoglycerate mutase: gpmA (HFP57_10970).
5. 2-Phospho-D-glycerate <=> Phosphoenolpyruvate. 2-Phospho-D-glycerate <=> Phosphoenolpyruvate + H2O (R00658, EC 4.2.1.11). Catalysed by enolase 1/2/3: eno (HFP57_03655).
6. Phosphoenolpyruvate => Pyruvate. ATP + Pyruvate <=> ADP + Phosphoenolpyruvate (R00200, EC 2.7.1.40). Catalysed by pyruvate kinase: pyk (HFP57_10915).

Reaction sequence 8
1. L-Glutamate => N-Acetyl-L-glutamate. Acetyl-CoA + L-Glutamate <=> CoA + N-Acetyl-L-glutamate (R00259, EC 2.3.1.1). Catalysed by glutamate N-acetyltransferase / amino-acid N-acetyltransferase: argJ (HFP57_03870).
2. N-Acetyl-L-glutamate => N-Acetyl-L-glutamate 5-phosphate. ATP + N-Acetyl-L-glutamate <=> ADP + N-Acetyl-L-glutamate 5-phosphate (R02649, EC 2.7.2.8). Catalysed by acetylglutamate kinase: argB (HFP57_11225).
3. N-Acetyl-L-glutamate 5-phosphate => N-Acetyl-L-glutamate 5-semialdehyde. N-Acetyl-L-glutamate 5-semialdehyde + Orthophosphate + NADP+ <=> N-Acetyl-L-glutamate 5-phosphate + NADPH + H+ (R03443, EC 1.2.1.38). Catalysed by N-acetyl-gamma-glutamyl-phosphate reductase: argC (HFP57_01375).
4. N-Acetyl-L-glutamate 5-semialdehyde => N-Acetylornithine. N-Acetylornithine + 2-Oxoglutarate <=> N-Acetyl-L-glutamate 5-semialdehyde + L-Glutamate (R02283, EC 2.6.1.11). Catalysed by acetylornithine/N-succinyldiaminopimelate aminotransferase: HFP57_05540.
5. N-Acetylornithine => L-Ornithine. N-Acetylornithine + L-Glutamate <=> L-Ornithine + N-Acetyl-L-glutamate (R02282, EC 2.3.1.35). Catalysed by glutamate N-acetyltransferase / amino-acid N-acetyltransferase: argJ.

Reaction sequence 9
1. D-Fructose 6-phosphate + D-Glyceraldehyde 3-phosphate <=> D-Erythrose 4-phosphate + D-Xylulose 5-phosphate (R01067, EC 2.2.1.1). Catalysed by transketolase: tkt (HFP57_04705).
2. D-Erythrose 4-phosphate + D-Fructose 6-phosphate <=> Sedoheptulose 7-phosphate + D-Glyceraldehyde 3-phosphate. Sedoheptulose 7-phosphate + D-Glyceraldehyde 3-phosphate <=> D-Erythrose 4-phosphate + D-Fructose 6-phosphate (R08575, EC 2.2.1.2). Catalysed by transaldolase: fsa (HFP57_05810).
3. Sedoheptulose 7-phosphate + D-Glyceraldehyde 3-phosphate <=> D-Ribose 5-phosphate + D-Xylulose 5-phosphate (R01641, EC 2.2.1.1). Catalysed by transketolase: tkt.
4. D-Xylulose 5-phosphate <=> D-Ribulose 5-phosphate. D-Ribulose 5-phosphate <=> D-Xylulose 5-phosphate (R01529, EC 5.1.3.1). Catalysed by ribulose-phosphate 3-epimerase: HFP57_12100.
5. D-Ribulose 5-phosphate <=> D-Ribose 5-phosphate. D-Ribose 5-phosphate <=> D-Ribulose 5-phosphate (R01056, EC 5.3.1.6). Catalysed by ribose 5-phosphate isomerase B: rpiB (HFP57_04980).

Reaction sequence 10
1. 3-Phospho-D-glycerate <=> 3-Phosphonooxypyruvate. 3-Phospho-D-glycerate + NAD+ <=> 3-Phosphonooxypyruvate + NADH + H+ (R01513, EC 1.1.1.95). Catalysed by D-3-phosphoglycerate dehydrogenase / 2-oxoglutarate reductase: HFP57_08110.
2. 3-Phosphonooxypyruvate <=> O-Phospho-L-serine. O-Phospho-L-serine + 2-Oxoglutarate <=> 3-Phosphonooxypyruvate + L-Glutamate (R04173, EC 2.6.1.52). Catalysed by phosphoserine aminotransferase: HFP57_08105.
3. O-Phospho-L-serine => L-Serine. O-Phospho-L-serine + H2O <=> L-Serine + Orthophosphate (R00582, EC 3.1.3.3). Catalysed by phosphoserine phosphatase: serB (HFP57_01605).

Reaction sequence 11
1. Oxaloacetate + Acetyl-CoA => Citrate. Citrate + CoA <=> Acetyl-CoA + H2O + Oxaloacetate (R00351, EC 2.3.3.1). Catalysed by citrate synthase: HFP57_04525.
2. Citrate => Isocitrate. Citrate <=> cis-Aconitate + H2O (R01325, EC 4.2.1.3). Catalysed by aconitate hydratase A / 2-methylisocitrate dehydratase: acnA (HFP57_13610). Then: Isocitrate <=> cis-Aconitate + H2O (R01900, EC 4.2.1.3). Catalysed by aconitate hydratase A / 2-methylisocitrate dehydratase: acnA. Alternatively: Citrate <=> Isocitrate (R01324, EC 4.2.1.3). Catalysed by aconitate hydratase A / 2-methylisocitrate dehydratase: acnA.
3. Isocitrate => 2-Oxoglutarate. Isocitrate + NADP+ <=> Oxalosuccinate + NADPH + H+ (R01899, EC 1.1.1.42). Catalysed by isocitrate dehydrogenase: HFP57_03270. Then: Oxalosuccinate <=> 2-Oxoglutarate + CO2 (R00268, EC 1.1.1.42). Catalysed by isocitrate dehydrogenase: HFP57_03270. Alternatively: Isocitrate + NADP+ <=> 2-Oxoglutarate + CO2 + NADPH + H+ (R00267, EC 1.1.1.42). Catalysed by isocitrate dehydrogenase: HFP57_03270.

Reaction sequence 12
1. L-Glutamate => L-Glutamyl 5-phosphate. ATP + L-Glutamate <=> ADP + L-Glutamyl 5-phosphate (R00239, EC 2.7.2.11). Catalysed by glutamate 5-kinase: HFP57_15715.
2. L-Glutamyl 5-phosphate => L-Glutamate 5-semialdehyde. L-Glutamate 5-semialdehyde + Orthophosphate + NADP+ <=> L-Glutamyl 5-phosphate + NADPH + H+ (R03313, EC 1.2.1.41). Catalysed by glutamate-5-semialdehyde dehydrogenase: HFP57_07980.
3. L-Glutamate 5-semialdehyde => (S)-1-Pyrroline-5-carboxylate. L-Glutamate 5-semialdehyde <=> (S)-1-Pyrroline-5-carboxylate + H2O (R03314). Non-enzymatic.
4. (S)-1-Pyrroline-5-carboxylate => L-Proline. L-Proline + NADP+ <=> (S)-1-Pyrroline-5-carboxylate + NADPH + H+ (R01251, EC 1.5.1.2). Catalysed by pyrroline-5-carboxylate reductase: HFP57_00105.

Reaction sequence 13
1. Carbamoyl phosphate + L-Ornithine => L-Citrulline. Carbamoyl phosphate + L-Ornithine <=> Orthophosphate + L-Citrulline (R01398, EC 2.1.3.3). Catalysed by ornithine carbamoyltransferase: argF (HFP57_05535).
2. L-Citrulline + L-Aspartate => N-(L-Arginino)succinate. ATP + L-Citrulline + L-Aspartate <=> AMP + Diphosphate + N-(L-Arginino)succinate (R01954, EC 6.3.4.5). Catalysed by argininosuccinate synthase: HFP57_11150.
3. N-(L-Arginino)succinate => L-Arginine + Fumarate. N-(L-Arginino)succinate <=> Fumarate + L-Arginine (R01086, EC 4.3.2.1). Catalysed by argininosuccinate lyase: argH (HFP57_11305).

Reaction sequence 14
1. L-Serine => O-Acetyl-L-serine. L-Serine + Acetyl-CoA <=> O-Acetyl-L-serine + CoA (R00586, EC 2.3.1.30). Catalysed by serine O-acetyltransferase: HFP57_06150.
2. O-Acetyl-L-serine + Hydrogen sulfide => L-Cysteine. O-Acetyl-L-serine + Hydrogen sulfide <=> L-Cysteine + Acetate (R00897, EC 2.5.1.47). Catalysed by cysteine synthase: cysK (HFP57_02710), HFP57_14135, HFP57_15425.

Reaction sequence 15
1. Chorismate <=> Prephenate (R01715, EC 5.4.99.5). Catalysed by chorismate mutase: HFP57_13265.
2. Prephenate => Phenylpyruvate. Prephenate <=> Phenylpyruvate + H2O + CO2 (R01373, EC 4.2.1.51). Catalysed by prephenate dehydratase: HFP57_09745.
3. Phenylpyruvate => L-Phenylalanine. L-Phenylalanine + 2-Oxoglutarate <=> Phenylpyruvate + L-Glutamate (R00694, EC 2.6.1.1, 2.6.1.9). Catalysed by aspartate aminotransferase: HFP57_09750; histidinol-phosphate aminotransferase: HFP57_11685.

Reaction sequence 16
1. Chorismate => Prephenate. Reaction R01715 (HFP57_13265), as in step 1 of reaction sequence 15.
2. Prephenate => 3-(4-Hydroxyphenyl)pyruvate. Prephenate + NAD+ <=> 3-(4-Hydroxyphenyl)pyruvate + CO2 + NADH + H+ (R01728, EC 1.3.1.12). Catalysed by prephenate dehydrogenase: HFP57_09740.
3. 3-(4-Hydroxyphenyl)pyruvate => L-Tyrosine. L-Tyrosine + 2-Oxoglutarate <=> 3-(4-Hydroxyphenyl)pyruvate + L-Glutamate (R00734, EC 2.6.1.1, 2.6.1.9). Catalysed by aspartate aminotransferase: HFP57_09750; histidinol-phosphate aminotransferase: HFP57_11685.

Reaction sequence 17 (genes listed for only part of it)
1. Pyruvate => (R)-2-Methylmalate. Reaction R07399. No gene is listed for this step.
2. (R)-2-Methylmalate => 2-Methylmaleate. (R)-2-Methylmalate <=> 2-Methylmaleate + H2O (R03896, EC 4.2.1.35). Catalysed by 3-isopropylmalate/(R)-2-methylmalate dehydratase large subunit: leuC (HFP57_06350), HFP57_14160, HFP57_15900, leuC (HFP57_16035); 3-isopropylmalate/(R)-2-methylmalate dehydratase small subunit: leuD (HFP57_06345), leuD (HFP57_14155), HFP57_15895, leuD (HFP57_16040).
3. 2-Methylmaleate => D-erythro-3-Methylmalate. 2-Methylmaleate + H2O <=> D-erythro-3-Methylmalate (R03898, EC 4.2.1.35). Catalysed by 3-isopropylmalate/(R)-2-methylmalate dehydratase large subunit: leuC, HFP57_14160, HFP57_15900; 3-isopropylmalate/(R)-2-methylmalate dehydratase small subunit: leuD, HFP57_15895.
4. D-erythro-3-Methylmalate => 2-Oxobutanoate. 2-Oxobutanoate + CO2 + NADH + H+ <=> D-erythro-3-Methylmalate + NAD+ (R00994, EC 1.1.1.85). Catalysed by 3-isopropylmalate dehydrogenase: leuB (HFP57_05600).

Further reactions
- L-Threonine => 2-Oxobutanoate. L-Threonine <=> 2-Oxobutanoate + Ammonia (R00996, EC 4.3.1.19). Catalysed by threonine dehydratase: HFP57_04310, HFP57_08650.
- L-Methionine => S-Adenosyl-L-methionine. Orthophosphate + Diphosphate + S-Adenosyl-L-methionine <=> ATP + L-Methionine + H2O (R00177, EC 2.5.1.6). Catalysed by S-adenosylmethionine synthetase: HFP57_09150.
- O-Phospho-L-homoserine => L-Threonine. O-Phospho-L-homoserine + H2O <=> L-Threonine + Orthophosphate (R01466, EC 4.2.3.1). Catalysed by threonine synthase: HFP57_00020, HFP57_09575.
- D-Fructose 6-phosphate <=> D-Fructose 1,6-bisphosphate. ATP + D-Fructose 6-phosphate <=> ADP + D-Fructose 1,6-bisphosphate (R00756, EC 2.7.1.11). Catalysed by ATP-dependent phosphofructokinase / diphosphate-dependent phosphofructokinase: HFP57_11690.
- D-Fructose 1,6-bisphosphate <=> D-Glyceraldehyde 3-phosphate. D-Fructose 1,6-bisphosphate <=> Glycerone phosphate + D-Glyceraldehyde 3-phosphate (R01068, EC 4.1.2.13). Catalysed by fructose-bisphosphate aldolase, class I: HFP57_04680.
- L-Arogenate => L-Phenylalanine. L-Arogenate <=> L-Phenylalanine + H2O + CO2 (R00691, EC 4.2.1.51). Catalysed by prephenate dehydratase: HFP57_09745.
- D-Ribose 5-phosphate => 5-Phospho-alpha-D-ribose 1-diphosphate. ATP + D-Ribose 5-phosphate <=> AMP + 5-Phospho-alpha-D-ribose 1-diphosphate (R01049, EC 2.7.6.1). Catalysed by ribose-phosphate pyrophosphokinase: HFP57_11610.
- 3-Methyl-2-oxobutanoic acid => alpha-Isopropylmalate. alpha-Isopropylmalate + CoA <=> Acetyl-CoA + 3-Methyl-2-oxobutanoic acid + H2O (R01213, EC 2.3.3.13). Catalysed by 2-isopropylmalate synthase: leuA (HFP57_01560).
- alpha-Isopropylmalate => (2R,3S)-3-Isopropylmalate. (2R,3S)-3-Isopropylmalate <=> alpha-Isopropylmalate (R10170, EC 4.2.1.33). Catalysed by 3-isopropylmalate/(R)-2-methylmalate dehydratase large subunit: leuC, HFP57_14160, HFP57_15900; 3-isopropylmalate/(R)-2-methylmalate dehydratase small subunit: leuD, HFP57_15895.
- (2R,3S)-3-Isopropylmalate => 4-Methyl-2-oxopentanoate. (2R,3S)-3-Isopropylmalate + NAD+ <=> 4-Methyl-2-oxopentanoate + CO2 + NADH + H+ (R10052, EC 1.1.1.85). Catalysed by 3-isopropylmalate dehydrogenase: leuB.
- L-Aspartate <=> Oxaloacetate. L-Aspartate + 2-Oxoglutarate <=> Oxaloacetate + L-Glutamate (R00355, EC 2.6.1.1). Catalysed by aspartate aminotransferase: HFP57_09750.
- L-Aspartate => L-Asparagine. ATP + L-Aspartate + L-Glutamine + H2O <=> AMP + Diphosphate + L-Asparagine + L-Glutamate (R00578, EC 6.3.5.4). Catalysed by asparagine synthase (glutamine-hydrolysing): HFP57_03010.
- L-Glutamate => L-Glutamine. ATP + L-Glutamate + Ammonia <=> ADP + Orthophosphate + L-Glutamine (R00253, EC 6.3.1.2). Catalysed by glutamine synthetase: glnA (HFP57_17810).
- L-Glutamine => L-Glutamate. 2 L-Glutamate + NADP+ <=> L-Glutamine + 2-Oxoglutarate + NADPH + H+ (R00114, EC 1.4.1.13). Catalysed by glutamate synthase (NADPH) large chain: gltB (HFP57_07885); glutamate synthase (NADPH) small chain: HFP57_07875.
- L-Threonine <=> Glycine. L-Threonine <=> Glycine + Acetaldehyde (R00751, EC 4.1.2.48). Catalysed by threonine aldolase: HFP57_13780.
- Glycine <=> L-Serine. 5,10-Methylenetetrahydrofolate + Glycine + H2O <=> Tetrahydrofolate + L-Serine (R00945, EC 2.1.2.1). Catalysed by glycine hydroxymethyltransferase: HFP57_04985.
- L-Serine => Pyruvate. L-Serine <=> Pyruvate + Ammonia (R00220, EC 4.3.1.19). Catalysed by threonine dehydratase: HFP57_04310, HFP57_08650.
- (S)-1-Pyrroline-5-carboxylate => L-Proline. L-Proline + NAD+ <=> (S)-1-Pyrroline-5-carboxylate + NADH + H+ (R01248, EC 1.5.1.2). Catalysed by pyrroline-5-carboxylate reductase: HFP57_00105.
- O-Phospho-L-serine => L-Cysteine. O-Phospho-L-serine + Hydrogen sulfide <=> L-Cysteine + Orthophosphate (R07274, EC 2.5.1.47). Catalysed by cysteine synthase: cysK, HFP57_14135, HFP57_15425.
- L-Phenylalanine => L-Tyrosine. Tetrahydrobiopterin + L-Phenylalanine + Oxygen <=> Dihydrobiopterin + L-Tyrosine + H2O (R01795, EC 1.14.16.1). Catalysed by phenylalanine-4-hydroxylase: HFP57_08940.
- L-Histidinol => L-Histidine. L-Histidinol + 2 NAD+ + H2O <=> L-Histidine + 2 NADH + 2 H+ (R01158, EC 1.1.1.23). Catalysed by histidinol dehydrogenase: hisD.
- L-Leucine <=> 4-Methyl-2-oxopentanoate. L-Leucine + 2-Oxoglutarate <=> 4-Methyl-2-oxopentanoate + L-Glutamate (R01090, EC 2.6.1.42). Catalysed by branched-chain amino acid aminotransferase: HFP57_00115, HFP57_15015.

Name of this pathway: Biosynthesis of amino acids - Parasphingopyxis algicola
KEGG pathway palg01230
Class: Pathway map

This map presents a modular architecture of the biosynthesis pathways of twenty amino acids, which may be viewed as consisting of the core part and its extensions. The core part is the KEGG module for conversion of three-carbon compounds from glyceraldehyde-3P to pyruvate, together with the pathways around serine and glycine. This KEGG module is the most conserved one in the KEGG MODULE database and is found in almost all the completely sequenced genomes. The extensions are the pathways containing the reaction modules RM001, RM033, RM032, and RM002 for biosynthesis of branched-chain amino acids (left) and basic amino acids (bottom), and the pathways for biosynthesis of histidine and aromatic amino acids (top right). It is interesting to note that the so-called essential amino acids that cannot be synthesized in human and other organisms generally appear in these extensions. Furthermore, the bottom extension of basic amino acids appears to be most divergent containing multiple pathways for lysine biosynthesis and multiple gene sets for arginine biosynthesis.

Modules complete in this genome
- Valine/isoleucine biosynthesis, pyruvate => valine / 2-oxobutanoate => isoleucine (M00019)
- Serine biosynthesis, glycerate-3P => serine (M00020)
- Cysteine biosynthesis, serine => cysteine (M00021)
- Shikimate pathway, phosphoenolpyruvate + erythrose-4P => chorismate (M00022)
- Tryptophan biosynthesis, chorismate => tryptophan (M00023)
- Histidine biosynthesis, PRPP => histidine (M00026)
- Ornithine biosynthesis, glutamate => ornithine (M00028)
- Citrate cycle, first carbon oxidation, oxaloacetate => 2-oxoglutarate (M00010)
- Glycolysis, core module involving three-carbon compounds (M00002)
- PRPP biosynthesis, ribose-5P => PRPP (M00005)
- Pentose phosphate pathway, non-oxidative phase, fructose-6P => ribose-5P (M00007)
- Proline biosynthesis, glutamate => proline (M00015)
- Lysine biosynthesis, succinyl-DAP pathway, aspartate => lysine (M00016)
- Methionine biosynthesis, aspartate => homoserine => methionine (M00017)
- Threonine biosynthesis, aspartate => homoserine => threonine (M00018)
- Isoleucine biosynthesis, threonine => 2-oxobutanoate => isoleucine (M00570)
- Leucine biosynthesis, 2-oxoisovalerate => 2-oxoisocaproate (M00432)
- Arginine biosynthesis, ornithine => arginine (M00844)
